Redox metabolism in Mycobacterium tuberculosis H37Rv
Subsystem of Galagan2015 (erolkavvas/iEK1011_materials), a genome-scale metabolic model of Mycobacterium tuberculosis H37Rv. It holds 6 reactions and 15 genes.

reaction | equation | compartment | EC | gene rule | PMID
R124: ferredoxin-NADP reductase fprA, fprB, fdR | NADPH + FE3 ⇌ NADP + FE2 | cytoplasm | - | fprA | -
R133: ferredoxin-NADP reductase fprA, fprB | 2 FERO + NADP ⇌ 2 FERI + NADPH | cytoplasm | - | fprA or fprB | -
R134: catalase-peroxidase, katG | 2 H2O2 → O2 | cytoplasm | - | katG | -
R125: aa3-type cytochrome c oxidase, ctaCDE AND cytochrome bc1 Or bd-type menaquinol oxidase | MKH2 + 2 HEME_FE3 ⇌ MK + 2 HEME_FE2 | cytoplasm | - | (qcrC and qcrA and qcrB and qcrB and Rv1451 and Rv1456c and fixA and fixB and ctaC and ctaD and ctaE and ctaD and cydA and cydB) or (cydA and cydB) | -
R126: aa3-type cytochrome c oxidase, ctaCDE AND cytochrome bc1 | 0.5 O2 + 2 HEME_FE2 → 6 H + 2 HEME_FE3 | cytoplasm | - | (qcrC and qcrA and qcrB and qcrB and Rv1451 and Rv1456c and fixA and fixB and ctaC and ctaD and ctaE and ctaD) and (cydA and cydB) | -
R127: bd-type menaquinol oxidase | 0.5 O2 + 2 HEME_FE2 → 2 H + 2 HEME_FE3 | cytoplasm | - | cydA and cydB | -

Genes: fprA, qcrC, qcrA, qcrB, Rv1451, Rv1456c, fixA, fixB, ctaC, ctaD, ctaE, cydA, cydB, fprB, katG